One subsystem of SRR9220210.asm1 (Gibbons-Lab/2021_microbiome_course_data), a genome-scale metabolic model of an organism or community that the file does not name: 7 reactions and 11 genes.
The model file names no subsystems; reactions are grouped by the subsystem or pathway that their identifiers have in BiGG, VMH, KEGG or MetaCyc, so a group may be only a fragment of its pathway.

1. CD6P
   CTP + D-Fructose 6-phosphate → CDP + D-Fructose 1,6-bisphosphate + H+  (cytosol)
   Genes: k141_23_2

2. D Fructose 1 phosphate D glyceraldehyde 3 phosphate lyase, EC 4.1.2.13
   D-Fructose 1-phosphate ⇌ Dihydroxyacetone phosphate + D-Glyceraldehyde  (cytosol)
   Genes: k141_220_1 or k141_22_6 or k141_230_20
   Rhea 30851, 30852; KEGG R02568; MetaNetX MNXR99460

3. ID6P
   D-Fructose 6-phosphate + ITP → D-Fructose 1,6-bisphosphate + H+ + IDP  (cytosol)
   Genes: k141_23_2

4. Mannose 1 phosphate guanylyltransferase, EC 2.7.7.13
   GTP + H+ + D-Mannose 1-phosphate → GDP-D-mannose + Diphosphate  (cytosol)
   Genes: k141_174_10 or k141_86_20
   Rhea 15229, 15230; KEGG R00885; MetaNetX MNXR101375

5. L-rhamnose transport via proton symport
   H+ [extracellular space] + L-Rhamnose [extracellular space] → H+ [cytosol] + L-Rhamnose [cytosol]
   Genes: k141_213_70
   Rhea 29947, 29948; MetaNetX MNXR104041

6. D sorbitol dehydrogenase  D fructose producing, EC 1.1.1.14, 1.1.1.15
   NAD+ + D-Sorbitol → D-Fructose + H+ + NADH  (cytosol)
   Genes: k141_114_33 or k141_168_69 or k141_179_19 or k141_38_8
   Rhea 33031, 33032; KEGG R00875; MetaNetX MNXR104283

7. UTP:D-fructose-6-phosphate 1-phosphotransferase EC:2.7.1.11
   D-Fructose 6-phosphate + UTP → D-Fructose 1,6-bisphosphate + H+ + UDP  (cytosol)
   Genes: k141_23_2
   MetaNetX MNXR105312

Subsystem: Fructose and mannose metabolism